One subsystem of NceranaeBRL01 (maureencarey/paradigm), a genome-scale metabolic model of an organism or community that the file does not name: 12 reactions and 12 genes.
The model file names no subsystems; reactions are grouped by the subsystem or pathway that their identifiers have in BiGG, VMH, KEGG or MetaCyc, so a group may be only a fragment of its pathway.

1. Triose-phosphate isomerase, EC 5.3.1.1
   Dihydroxyacetone phosphate => Glyceraldehyde 3-phosphate  (cytosol)
   Genes: NCER_100030-t26_1-p1 or NCER_101826-t26_1-p1

2. Glyceraldehyde-3-phosphate dehydrogenase, EC 1.2.1.12, 1.2.1.59
   Glyceraldehyde 3-phosphate + Nicotinamide adenine dinucleotide + Phosphate => 3-Phospho-D-glyceroyl phosphate + H+ + Nicotinamide adenine dinucleotide - reduced  (cytosol)
   Genes: NCER_101501-t26_1-p1

3. Diphosphoglyceromutase, EC 5.4.2.4
   3-Phospho-D-glyceroyl phosphate => 2 3 Disphospho D glycerate + H+  (cytosol)
   Genes: NCER_101226-t26_1-p1

4. Enolase, EC 4.2.1.11
   D-Glycerate 2-phosphate => H2O + Phosphoenolpyruvate  (cytosol)
   Genes: NCER_101750-t26_1-p1

5. Pyruvate kinase, EC 2.7.1.40
   ADP + H+ + Phosphoenolpyruvate => ATP + Pyruvate  (cytosol)
   Genes: NCER_100383-t26_1-p1

6. Pyruvate dehydrogenase, EC 1.2.4.1, 1.8.1.4, 1.2.1.51, 2.3.1.12
   Coenzyme A + Nicotinamide adenine dinucleotide + Pyruvate => Acetyl-CoA + CO2 + Nicotinamide adenine dinucleotide - reduced  (cytosol)
   Genes: (NCER_100821-t26_1-p1 and NCER_101862-t26_1-p1) or NCER_101862-t26_1-p1

7. Phosphoglycerate mutase, EC 5.4.2.11, 5.4.2.12, 5.4.2.1
   D-Glycerate 2-phosphate => 3-Phospho-D-glycerate  (cytosol)
   Genes: NCER_101226-t26_1-p1

8. Phosphoglycerate kinase, EC 2.7.2.3
   3-Phospho-D-glycerate + ATP => 3-Phospho-D-glyceroyl phosphate + ADP  (cytosol)
   Genes: NCER_101826-t26_1-p1

9. Alcohol dehydrogenase (ethanol, NADP), EC 1.1.1.71, 1.1.1.2
   Ethanol + Nicotinamide adenine dinucleotide phosphate => Acetaldehyde + H+ + Nicotinamide adenine dinucleotide phosphate - reduced  (cytosol)
   Genes: NCER_101329-t26_1-p1

10. Glucose-1-phosphate adenylyltransferase, EC 2.7.7.27
   ATP + D-Glucose 1-phosphate + H+ => ADPglucose + Diphosphate  (cytosol)
   Genes: NCER_100660-t26_1-p1

11. Glucose-6-phosphate isomerase, EC 5.3.1.9
   D-Glucose 6-phosphate => D-Fructose 6-phosphate  (cytosol)
   Genes: NCER_100921-t26_1-p1

12. Phosphofructokinase, EC 2.7.1.11
   ATP + D-Fructose 6-phosphate => ADP + D-Fructose 1,6-bisphosphate + H+  (cytosol)
   Genes: (NCER_102427-t26_1-p1 and NCER_102427-t26_1-p1) or NCER_102427-t26_1-p1

Subsystem: Glycolysis / Gluconeogenesis